Beta oxidation of poly-unsaturated fatty acids (mitochondrial) in an organism or community that the file does not name
Subsystem of HepG2model_modified (SysBioChalmers/EnzymeConstrained_humanModels), a genome-scale metabolic model of an organism or community that the file does not name. It holds 22 reactions and 10 genes.

reaction | equation | compartment | EC | gene rule | PMID
HMR_1174 | 3-oxo-10(R)-hydroxy-octadeca-(6E,8E,12Z)-trienoate + CoA -> 8(R)-hydroxy-hexadeca-(4E,6E,10Z)-trienoate + acetyl-CoA | mitochondria | 2.3.1.16, 1.1.1.211 | HADHA or HADHB or ACAA2 | -
HMR_1175 | 8(R)-hydroxy-hexadeca-(4E,6E,10Z)-trienoate + O2 -> 8(R)-hydroxy-hexadeca-(2E,4E,6E,10Z)-tetraenoate + H2O2 | mitochondria | 1.3.3.6 | ACOX3 or ACOX1 | -
HMR_1176 | 8(R)-hydroxy-hexadeca-(2E,4E,6E,10Z)-tetraenoate + H+ + NADPH -> 8(R)-hydroxy-hexadeca-(2E,6E,10Z)-trienoate + NADP+ | mitochondria | 1.3.1.34 | DECR1 or DECR2 | -
HMR_1177 | 8(R)-hydroxy-hexadeca-(2E,6E,10Z)-trienoate + H2O -> 3(S),8(R)-dihydroxy-(6E,10Z)-hexadecadienoate | mitochondria | 4.2.1.17 | HADHA or ECHS1 | -
HMR_1178 | 3(S),8(R)-dihydroxy-(6E,10Z)-hexadecadienoate + NAD+ -> 3-oxo-8(R)-hydroxy-hexadeca-(6E,10Z)-dienoate + H+ + NADH | mitochondria | 1.1.1.35, 1.1.1.211 | HSD17B10 or HADHA or HADH | -
HMR_1179 | 3-oxo-8(R)-hydroxy-hexadeca-(6E,10Z)-dienoate + CoA -> 6(R)-hydroxy-tetradeca-(4E,8Z)-dienoate + acetyl-CoA | mitochondria | 2.3.1.16, 1.1.1.211 | HADHA or HADHB or ACAA2 | -
HMR_1180 | 6(R)-hydroxy-tetradeca-(4E,8Z)-dienoate + O2 -> 6(R)-hydroxy-tetradeca-(2E,4E,8Z)-trienoate + H2O2 | mitochondria | 1.3.3.6 | ACOX3 or ACOX1 | -
HMR_1181 | 6(R)-hydroxy-tetradeca-(2E,4E,8Z)-trienoate + H+ + NADPH <-> 6(R)-hydroxy-tetradeca-(2E,8Z)-dienoate + NADP+ | mitochondria | 1.3.1.34 | DECR1 or DECR2 | -
HMR_1182 | 6(R)-hydroxy-tetradeca-(2E,8Z)-dienoate + H2O -> 3(S),6(R)-dihydroxy-tetradec-(8Z)-enoate | mitochondria | 4.2.1.17 | HADHA or ECHS1 | -
HMR_1183 | 3(S),6(R)-dihydroxy-tetradec-(8Z)-enoate + NAD+ -> 3-oxo-6(R)-hydroxy-tetradec-8-cis-enoate + H+ + NADH | mitochondria | 1.1.1.35, 1.1.1.211 | HSD17B10 or HADHA or HADH | -
HMR_1184 | 3-oxo-6(R)-hydroxy-tetradec-8-cis-enoate + CoA -> 4(R)-hydroxy-dodec-(6Z)-enoate + acetyl-CoA | mitochondria | 2.3.1.16, 1.1.1.211 | HADHA or HADHB or ACAA2 | -
HMR_1221 | 3-oxo-8(S)-hydroxy-hexadeca-(6E,10Z)-dienoate + CoA <-> 6(S)-hydroxy-tetradeca-(4E,8Z)-dienoate + acetyl-CoA | mitochondria | 2.3.1.16, 1.1.1.211 | HADHA or HADHB or ACAA2 | -
HMR_1223 | 6(S)-hydroxy-tetradeca-(4E,8Z)-dienoate + O2 -> 6(S)-hydroxy-tetradeca-(2E,4E,8Z)-trienoate + H2O2 | mitochondria | 1.3.3.6 | ACOX3 or ACOX1 | -
HMR_1222 | 6(S)-hydroxy-tetradeca-(2E,4E,8Z)-trienoate + H+ + NADPH <-> 6(S)-hydroxy-tetradeca-(2E,8Z)-dienoate + NADP+ | mitochondria | 1.3.1.34 | DECR1 or DECR2 | -
HMR_1224 | 6(S)-hydroxy-tetradeca-(2E,8Z)-dienoate + H2O -> 3(S),6(S)-dihydroxy-tetradec-(8Z)-enoate | mitochondria | 4.2.1.17 | HADHA or ECHS1 | -
HMR_1225 | 3(S),6(S)-dihydroxy-tetradec-(8Z)-enoate + NAD+ -> 3-oxo-6(S)-hydroxy-tetradec-(8Z)-enoate + H+ + NADH | mitochondria | 1.1.1.35, 1.1.1.211 | HSD17B10 or HADHA or HADH | -
HMR_1226 | 3-oxo-6(S)-hydroxy-tetradec-(8Z)-enoate + CoA -> 4(S)-hydroxy-dodec-(6Z)-enoate + acetyl-CoA | mitochondria | 2.3.1.16, 1.1.1.211 | HADHA or HADHB or ACAA2 | -
HMR_1216 | 3-oxo-10(S)-hydroxy-octadeca-(6E,8E,12Z)-trienoate + CoA -> 8(S)-hydroxy-hexadeca-(4E,6E,10Z)-trienoate + acetyl-CoA | mitochondria | 2.3.1.16, 1.1.1.211 | HADHA or HADHB or ACAA2 | -
HMR_1217 | 8(S)-hydroxy-hexadeca-(4E,6E,10Z)-trienoate + O2 -> 8(S)-hydroxy-hexadeca-(2E,4E,6E,10Z)-tetraenoate + H2O2 | mitochondria | 1.3.3.6 | ACOX3 or ACOX1 | -
HMR_1218 | 8(S)-hydroxy-hexadeca-(2E,4E,6E,10Z)-tetraenoate + H+ + NADPH -> 8(S)-hydroxy-hexadeca-(2E,6E,10Z)-trienoate + NADP+ | mitochondria | 1.3.1.34 | DECR1 or DECR2 | -
HMR_1219 | 3(S),8(S)-dihydroxy-(6E,10Z)-hexadecadienoate <-> 8(S)-hydroxy-hexadeca-(2E,6E,10Z)-trienoate + H2O | mitochondria | 4.2.1.17 | HADHA or ECHS1 | -
HMR_1220 | 3(S),8(S)-dihydroxy-(6E,10Z)-hexadecadienoate + NAD+ <-> 3-oxo-8(S)-hydroxy-hexadeca-(6E,10Z)-dienoate + H+ + NADH | mitochondria | 1.1.1.35, 1.1.1.211 | HSD17B10 or HADHA or HADH | -

Genes: HADHA, HADHB, ACAA2, ACOX3, ACOX1, DECR1, DECR2, ECHS1, HSD17B10, HADH